Exchange and demand reactions in Mycolicibacterium mucogenicum DSM 44124
Subsystem of 1226753.6 (emmamglass/ProbioticsAndWomensHealth), a genome-scale metabolic model of Mycolicibacterium mucogenicum DSM 44124. It holds 54 reactions.

Boundary reactions, extracellular, both ways: Trithionate; Thiamin; Nicotinamide; BIOT; Folate; Oxaloacetate; Nitrate; L-Histidine; L-Methionine; PAN; L-Valine; Choline; Riboflavin; Fe2+; L-Tryptophan; L-Leucine; Pyridoxol; L-Tyrosine; Mg; Tetrathionate; Co2+; Phosphate; Citrulline; Cl-; K+; L-Phenylalanine; Sulfate; Mn2+; Adenosine; Ca2+; Cytidine; Citrate; Na+; H+; Sulfite; Menaquinol 8; H2O; methymenaquinol 7; Nitrite; L-Alanine; L-Arginine; L-Asparagine; L-Aspartate; L-Cysteine; L-Glutamine; L-Glutamate; Glycine; L-Isoleucine; L-Lysine; L-Proline; L-Serine; L-Threonine; D-Glucose.

Boundary reactions, cytosol, leaves the system: Biomass.